S1SBMLmodel (csiharath/Mitocore_Calpainopathy): TCA cycle periphery
Organism: Homo sapiens
9 reactions and 10 genes.

- NADP + (S)-Malate => NADPH + Pyruvate + CO2 in the mitochondrion. ME2m (S)-Malate + NADP+ --> Pyruvate + CO2 + NADPH + H+ (EC 1.1.1.40), encoded by ME3.
- ATP + Pyruvate + HCO3- => H + ADP + Orthophosphate + Oxaloacetate in the mitochondrion. PCm ATP + Pyruvate + HCO3- --> ADP + Orthophosphate + Oxaloacetate (EC 6.4.1.1), encoded by PC.
- Oxaloacetate + GTP => CO2 + Phosphoenolpyruvate + GDP in the mitochondrion. PEPCKm GTP + Oxaloacetate --> GDP + Phosphoenolpyruvate + CO2 (EC 4.1.1.32), encoded by PCK2.
- 2-Oxoglutarate + L-Alanine <=> Pyruvate + L-Glutamate in the mitochondrion. r0081 L-Alanine + 2-Oxoglutarate --> Pyruvate + L-Glutamate (EC 2.6.1.2), encoded by GPT2.
- NAD + (S)-Malate => NADH + Pyruvate + CO2 in the mitochondrion. ME1m (S)-malate + NAD+ = pyruvate + CO(2) + NADH. (EC 1.1.1.38), encoded by ME2.
- ATP + CoA + Citrate => ADP + Orthophosphate + Acetyl-CoA + Oxaloacetate in the mitochondrion. ACITLm MitoCore ATP + Citrate + CoA --> ADP + Orthophosphate + Acetyl-CoA + Oxaloacetate (EC 2.3.3.8), encoded by ACLY.
- ATP + GDP <=> ADP + GTP in the mitochondrion. NDPK1m ATP + GDP --> ADP + GTP (EC 2.7.4.6), encoded by NME4.
- NADP [mitochondrion] + NADH [mitochondrion] + H [cytosol] + Proton Motive Force [cytosol] => NADPH [mitochondrion] + NAD [mitochondrion] + H [mitochondrion] + Proton Motive Force [mitochondrion]. NNT MitoCore NADP+ + NADH --> NADPH + NAD+ (EC 1.6.1.2), encoded by NNT.
- ATP + AMP <=> 2 ADP in the mitochondrion. ADK1m ATP + AMP --> 2 ADP (EC 2.7.4.3), encoded by AK2 or AK3.